Path2Models BMID000000140587: Glyoxylate and dicarboxylate metabolism
Organism: Staphylococcus haemolyticus (strain JCSC1435)
19 reactions and 25 genes.
The model assigns no subsystems; reactions are grouped by the KEGG pathway of their KEGG reaction, so a group may be only a fragment of its pathway. Arrows are two-way because the pipeline did not curate directions.

1. isocitrate hydro-lyase (cis-aconitate-forming), EC 4.2.1.3
   H2O + cis-aconitate(3-) <=> isocitrate(3-)  (intracellular)
   Genes: SH1558

2. citrate hydro-lyase (cis-aconitate-forming), EC 4.2.1.3, 4.2.1.4
   H2O + cis-aconitate(3-) <=> citrate  (intracellular)
   Genes: SH1558 or MetaCyc_GJX7_1612_MONOMER

3. acetyl-CoA:oxaloacetate C-acetyltransferase (thioester-hydrolysing), EC 2.3.3.1, 2.3.3.3, 4.1.3.7
   H2O + acetyl-CoA(4-) + oxaloacetate <=> H(+) + CoA + citrate  (intracellular)
   Genes: SH1230 or MetaCyc_GJX7_1284_MONOMER

4. Acetyl-CoA:acetyl-CoA C-acetyltransferase, EC 2.3.1.16, 2.3.1.9
   CoA + acetoacetyl-CoA(4-) <=> 2 acetyl-CoA(4-)  (intracellular)
   Genes: SH0510 or SH2417

5. L-Glutamate:ammonia ligase (ADP-forming), EC 6.3.1.2
   H(+) + L-glutamine zwitterion + ADP + phosphate <=> NH4(+) + ATP + L-glutamate  (intracellular)
   Genes: SH1600

6. L-glutamate:ferredoxin oxidoreductase (transaminating), EC 1.4.7.1
   2 H(+) + 2 reduced ferredoxin + 2-oxoglutarate + L-glutamine zwitterion <=> 2 oxidized ferredoxin + 2 L-glutamate  (intracellular)
   Genes: MetaCyc_GJX7_2615_MONOMER

7. glycine synthase, EC 1.4.4.2, 1.8.1.4, 2.1.2.10
   glycine + (6S)-5,6,7,8-tetrahydrofolate + NAD(+) <=> NADH(2-) + CO(2) + NH4(+) + (6R)-5,10-methylenetetrahydrofolate  (intracellular)
   Genes: SH2051 or SH1379 or MetaCyc_GJX7_1433_MONOMER

8. Formate:NAD+ oxidoreductase, EC 1.2.1.2
   formate + NAD(+) <=> NADH(2-) + CO(2)  (intracellular)
   Genes: SH0748 or MetaCyc_GJX7_750_MONOMER

9. glycolaldehyde:NAD+ oxidoreductase, EC 1.2.1.21
   H2O + glycolaldehyde + NAD(+) <=> 2 H(+) + NADH(2-) + glycolate  (intracellular)
   Genes: SH0552

10. 2-Phosphoglycolate phosphohydrolase, EC 3.1.3.18
   H2O + 2-phosphonatoglycolate(3-) <=> glycolate + phosphate  (intracellular)
   Genes: SH2437

11. (S)-malate:NAD+ oxidoreductase, EC 1.1.1.299, 1.1.1.37, 1.1.1.38
   H(+) + NADH(2-) + oxaloacetate <=> NAD(+) + (S)-malate  (intracellular)
   Genes: MetaCyc_GJX7_527_MONOMER

12. D-Glycerate:NAD+ 2-oxidoreductase, EC 1.1.1.26, 1.1.1.29, 1.1.1.79, 1.1.1.81
   H(+) + NADH(2-) + 3-hydroxypyruvate <=> D-glycerate + NAD(+)  (intracellular)
   Genes: MetaCyc_GJX7_754_MONOMER

13. ATP:(R)-glycerate 3-phosphotransferase, EC 2.7.1.31
   H(+) + 3-phospho-D-glycerate + ADP <=> D-glycerate + ATP  (intracellular)
   Genes: SH0631 or SH2149

14. 5,10-Methylenetetrahydrofolate:glycine hydroxymethyltransferase, EC 2.1.2.1
   (6R)-5,10-methylenetetrahydrofolate + H2O + glycine <=> L-serine + (6S)-5,6,7,8-tetrahydrofolate  (intracellular)
   Genes: SH0922 or SH1379 or MetaCyc_GJX7_933_MONOMER

15. L-Serine:glyoxylate aminotransferase, EC 2.6.1.45
   L-serine + glyoxylate <=> glycine + 3-hydroxypyruvate  (intracellular)
   Genes: SH0922

16. 10-Formyltetrahydrofolate amidohydrolase, EC 3.5.1.10
   H2O + 10-formyltetrahydrofolate(2-) <=> H(+) + formate + (6S)-5,6,7,8-tetrahydrofolate  (intracellular)

17. 4-hydroxy-2-oxoglutarate glyoxylate-lyase (pyruvate-forming), EC 4.1.1.3, 4.1.2.14, 4.1.3.16
   pyruvate + glyoxylate <=> 4-hydroxy-2-oxoglutarate(2-)  (intracellular)
   Genes: SH2651

18. hydrogen-peroxide:hydrogen-peroxide oxidoreductase, EC 1.11.1.21, 1.11.1.6
   2 H2O + dioxygen <=> 2 hydrogen peroxide  (intracellular)
   Genes: SH1573 or MetaCyc_GJX7_1627_MONOMER

19. (3R)-3-Hydroxybutanoyl-CoA hydro-lyase, EC 1.1.1.36, 4.2.1.55
   H2O + crotonoyl-CoA(4-) <=> (R)-3-hydroxybutanoyl-CoA(4-)  (intracellular)
   Genes: MetaCyc_GJX7_1972_MONOMER